One subsystem of halo_keggmodel_10 (Halo-GEM), a genome-scale metabolic model of an organism that the file does not name: 4 reactions and 1 gene.

1. fluorene,NADH:oxygen oxidoreductase, EC 1.14.12.12, 1.14.12.-
   NADH + Oxygen + H+ + Fluorene <=> H2O + NAD+ + Fluoren-9-ol  (system)
   Genes: g1761
   Note: Included by getKEGGModelFromOrganism (using HMMs)

2. rxn11655, EC 1.14.12.12
   NADH + Oxygen + H+ + Fluorene <=> NAD+ + (+)-(3S,4R)-cis-3,4-Dihydroxy-3,4-dihydrofluorene  (system)
   Genes: g1761
   Note: Included by getKEGGModelFromOrganism (using HMMs)

3. anthracene,NADH:oxygen oxidoreductase (1,2-hydroxylating), EC 1.14.12.12
   NADH + Oxygen + H+ + Anthracene <=> NAD+ + Anthracene-cis-1,2-dihydrodiol  (system)
   Genes: g1761
   Note: Included by getKEGGModelFromOrganism (using HMMs)

4. R09159, EC 1.14.12.12
   NADH + Oxygen + H+ + Benzo[a]pyrene <=> NAD+ + Benzo[a]pyrene-cis-9,10-dihydrodiol  (system)
   Genes: g1761
   Note: Included by getKEGGModelFromOrganism (using HMMs)

Subsystem: Polycyclic aromatic hydrocarbon degradation